1009464.3 (emmamglass/bacterialvaginosis_interactions): Valine, leucine and isoleucine degradation
Organism: Gardnerella vaginalis HMP9231
4 reactions and 3 genes.
The model file names no subsystems; reactions are grouped by the subsystem or pathway that their identifiers have in BiGG, VMH, KEGG or MetaCyc, so a group may be only a fragment of its pathway.
The model names genes by KEGG entries, such as gvh:HMPREF9231_0304. These are probably homologs, not this organism's own genes.

reaction | equation | compartment | EC | gene rule | PMID
Propionyl-Coa Carboxylase | Propionyl-CoA + ATP + H2CO3 => D-methylmalonyl-CoA + ADP + Phosphate + H+ | cytosol | 6.4.1.3 | gvh:HMPREF9231_0304 or gvh:HMPREF9231_0303 | -
Valine Transaminase | 2-Oxoglutarate + L-Valine <=> L-Glutamate + 3-Methyl-2-oxobutanoate | cytosol | 2.6.1.42, 2.6.1.6 | gvh:HMPREF9231_0841 | -
Isoleucine Transaminase | L-Isoleucine + 2-Oxoglutarate <=> 3MOP + L-Glutamate | cytosol | 2.6.1.42 | gvh:HMPREF9231_0841 | -
BRANCHED-CHAINAMINOTRANSFERLEU-RXN | L-Leucine + 2-Oxoglutarate <=> 4MOP + L-Glutamate | cytosol | 2.6.1.42, 2.6.1.6, 2.6.1.67 | gvh:HMPREF9231_0841 | -